A KEGG organism pathway
Organism: Kangiella profundi (Prokaryotes > Bacteria > other Gammaproteobacteria > Kangiella) (part 1 of 2)
Projected from a reference pathway through KEGG orthologs, so not all of it need apply to this organism.

Reaction sequence 1
1) L-Glutamate <=> L-Glutamyl-tRNA(Glu). tRNA(Glu) + L-Glutamate + ATP <=> L-Glutamyl-tRNA(Glu) + Diphosphate + AMP (R05578, EC 6.1.1.17). Catalysed by glutamyl-tRNA synthetase: CW740_06910.
2) L-Glutamyl-tRNA(Glu) <=> (S)-4-Amino-5-oxopentanoate. L-Glutamyl-tRNA(Glu) + NADPH + H+ <=> (S)-4-Amino-5-oxopentanoate + tRNA(Glu) + NADP+ (R04109, EC 1.2.1.70). Catalysed by glutamyl-tRNA reductase: CW740_02845.
3) (S)-4-Amino-5-oxopentanoate <=> 5-Aminolevulinate. 5-Aminolevulinate <=> (S)-4-Amino-5-oxopentanoate (R02272, EC 5.4.3.8). Catalysed by glutamate-1-semialdehyde 2,1-aminomutase: hemL (CW740_01690).
4) 5-Aminolevulinate <=> Porphobilinogen. 2 5-Aminolevulinate <=> Porphobilinogen + 2 H2O (R00036, EC 4.2.1.24). Catalysed by porphobilinogen synthase: CW740_12235.
5) Porphobilinogen <=> Hydroxymethylbilane. 4 Porphobilinogen + H2O <=> Hydroxymethylbilane + 4 Ammonia (R00084, EC 2.5.1.61). Catalysed by hydroxymethylbilane synthase: CW740_00565.
6) Hydroxymethylbilane <=> Uroporphyrinogen III. Hydroxymethylbilane <=> Uroporphyrinogen III + H2O (R03165, EC 4.2.1.75). Catalysed by uroporphyrinogen-III synthase: CW740_00560.
7) Uroporphyrinogen III <=> Coproporphyrinogen III. Uroporphyrinogen III <=> Coproporphyrinogen III + 4 CO2 (R03197, EC 4.1.1.37). Catalysed by uroporphyrinogen decarboxylase: CW740_10440.
8) Coproporphyrinogen III <=> Protoporphyrinogen IX. Coproporphyrinogen III + Oxygen <=> Protoporphyrinogen IX + 2 CO2 + 2 H2O (R03220, EC 1.3.3.3). Catalysed by coproporphyrinogen III oxidase: CW740_12240. Alternatively: Coproporphyrinogen III + 2 S-Adenosyl-L-methionine <=> Protoporphyrinogen IX + 2 CO2 + 2 L-Methionine + 2 5'-Deoxyadenosine (R06895, EC 1.3.98.3). Catalysed by oxygen-independent coproporphyrinogen III oxidase: hemN (CW740_02450).
9) Protoporphyrinogen IX => Protoporphyrin. Protoporphyrinogen IX + 3 Acceptor <=> Protoporphyrin + 3 Reduced acceptor (R12605, EC 1.3.99.-). Catalysed by protoporphyrinogen IX oxidase: CW740_01750.
10) Protoporphyrin <=> Heme. Protoporphyrin + Fe2+ <=> Heme + 2 H+ (R00310, EC 4.98.1.1). Catalysed by protoporphyrin/coproporphyrin ferrochelatase: CW740_04945.

Reaction sequence 2
1) GTP <=> 2,5-Diamino-6-(5-phospho-D-ribosylamino)pyrimidin-4(3H)-one. GTP + 4 H2O <=> Formate + 2,5-Diamino-6-(5-phospho-D-ribosylamino)pyrimidin-4(3H)-one + 2 Orthophosphate (R00425, EC 3.5.4.25). Catalysed by GTP cyclohydrolase II: ribA (CW740_01555); 3,4-dihydroxy 2-butanone 4-phosphate synthase / GTP cyclohydrolase II: ribB (CW740_02140).
2) 2,5-Diamino-6-(5-phospho-D-ribosylamino)pyrimidin-4(3H)-one <=> 5-Amino-6-(5'-phosphoribosylamino)uracil. 2,5-Diamino-6-(5-phospho-D-ribosylamino)pyrimidin-4(3H)-one + H2O <=> 5-Amino-6-(5'-phosphoribosylamino)uracil + Ammonia (R03459, EC 3.5.4.26). Catalysed by diaminohydroxyphosphoribosylaminopyrimidine deaminase / 5-amino-6-(5-phosphoribosylamino)uracil reductase: ribD (CW740_02130).
3) 5-Amino-6-(5'-phosphoribosylamino)uracil <=> 5-Amino-6-(5'-phospho-D-ribitylamino)uracil. 5-Amino-6-(5'-phospho-D-ribitylamino)uracil + NADP+ <=> 5-Amino-6-(5'-phosphoribosylamino)uracil + NADPH + H+ (R03458, EC 1.1.1.193). Catalysed by diaminohydroxyphosphoribosylaminopyrimidine deaminase / 5-amino-6-(5-phosphoribosylamino)uracil reductase: ribD.
4) 5-Amino-6-(5'-phospho-D-ribitylamino)uracil <=> 5-Amino-6-(1-D-ribitylamino)uracil. 5-Amino-6-(5'-phospho-D-ribitylamino)uracil + H2O <=> 5-Amino-6-(1-D-ribitylamino)uracil + Orthophosphate (R07280, EC 3.1.3.104). Catalysed by FMN hydrolase / 5-amino-6-(5-phospho-D-ribitylamino)uracil phosphatase: CW740_00610.
5) New starting compound: D-Ribulose 5-phosphate <=> L-3,4-Dihydroxybutan-2-one 4-phosphate. D-Ribulose 5-phosphate <=> L-3,4-Dihydroxybutan-2-one 4-phosphate + Formate (R07281, EC 4.1.99.12). Catalysed by 3,4-dihydroxy 2-butanone 4-phosphate synthase / GTP cyclohydrolase II: ribB.
6) 5-Amino-6-(1-D-ribitylamino)uracil + L-3,4-Dihydroxybutan-2-one 4-phosphate <=> 6,7-Dimethyl-8-(D-ribityl)lumazine. 5-Amino-6-(1-D-ribitylamino)uracil + L-3,4-Dihydroxybutan-2-one 4-phosphate <=> 6,7-Dimethyl-8-(D-ribityl)lumazine + 2 H2O + Orthophosphate (R04457, EC 2.5.1.78). Catalysed by 6,7-dimethyl-8-ribityllumazine synthase: CW740_02150.
7) 6,7-Dimethyl-8-(D-ribityl)lumazine <=> Riboflavin. 2 6,7-Dimethyl-8-(D-ribityl)lumazine <=> Riboflavin + 5-Amino-6-(1-D-ribitylamino)uracil (R00066, EC 2.5.1.9). Catalysed by riboflavin synthase: CW740_02135.
8) Riboflavin <=> FMN. ATP + Riboflavin <=> ADP + FMN (R00549, EC 2.7.1.26). Catalysed by riboflavin kinase / FMN adenylyltransferase: CW740_04535.
9) FMN <=> FAD. ATP + FMN <=> Diphosphate + FAD (R00161, EC 2.7.7.2). Catalysed by riboflavin kinase / FMN adenylyltransferase: CW740_04535.

Reaction sequence 3
1) Chorismate <=> 4-Hydroxybenzoate. 4-Hydroxybenzoate + Pyruvate <=> Chorismate (R01302, EC 4.1.3.40). Catalysed by chorismate lyase: CW740_00460.
2) 4-Hydroxybenzoate + all-trans-Polyprenyl diphosphate <=> 4-Hydroxy-3-polyprenylbenzoate. all-trans-Polyprenyl diphosphate + 4-Hydroxybenzoate <=> 4-Hydroxy-3-polyprenylbenzoate + Diphosphate (R05000, EC 2.5.1.39). Catalysed by 4-hydroxybenzoate polyprenyltransferase: ubiA (CW740_00465).
3) 4-Hydroxy-3-polyprenylbenzoate <=> 2-Polyprenylphenol. 2-Polyprenylphenol + CO2 <=> 4-Hydroxy-3-polyprenylbenzoate (R04985, EC 4.1.1.98). Catalysed by 4-hydroxy-3-polyprenylbenzoate decarboxylase: CW740_12175; flavin prenyltransferase: CW740_02720.
4) 2-Polyprenylphenol <=> 2-Polyprenyl-6-hydroxyphenol. 2-Polyprenylphenol + NADPH + H+ + Oxygen <=> 2-Polyprenyl-6-hydroxyphenol + NADP+ + H2O (R08768, EC 1.14.13.240). Catalysed by 2-polyprenylphenol 6-hydroxylase: CW740_11540.
5) 2-Polyprenyl-6-hydroxyphenol <=> 2-Polyprenyl-6-methoxyphenol. 2-Polyprenyl-6-hydroxyphenol + S-Adenosyl-L-methionine <=> 2-Polyprenyl-6-methoxyphenol + S-Adenosyl-L-homocysteine (R08769, EC 2.1.1.222). Catalysed by 2-polyprenyl-6-hydroxyphenyl methylase / 3-demethylubiquinone-9 3-methyltransferase: CW740_04095.
6) 2-Polyprenyl-6-methoxyphenol <=> 2-Methoxy-6-all-trans-polyprenyl-1,4-benzoquinol. 2-Polyprenyl-6-methoxyphenol + Oxygen <=> 2-Methoxy-6-all-trans-polyprenyl-1,4-benzoquinol + H2O (R12658, EC 1.14.13.-). Catalysed by 2-octaprenyl-6-methoxyphenol hydroxylase: CW740_11555.
7) 2-Methoxy-6-all-trans-polyprenyl-1,4-benzoquinol <=> 5-Methoxy-2-methyl-3-(all-trans-polyprenyl)benzene-1,4-diol. S-Adenosyl-L-methionine + 2-Methoxy-6-all-trans-polyprenyl-1,4-benzoquinol <=> S-Adenosyl-L-homocysteine + 5-Methoxy-2-methyl-3-(all-trans-polyprenyl)benzene-1,4-diol (R09737, EC 2.1.1.201). Catalysed by demethylmenaquinone methyltransferase / 2-methoxy-6-polyprenyl-1,4-benzoquinol methylase: CW740_10550.
8) 5-Methoxy-2-methyl-3-(all-trans-polyprenyl)benzene-1,4-diol <=> 3-Demethylubiquinol. 5-Methoxy-2-methyl-3-(all-trans-polyprenyl)benzene-1,4-diol + Reduced acceptor + Oxygen <=> 3-Demethylubiquinol + Acceptor + H2O (R12067, EC 1.14.99.60). Catalysed by 3-demethoxyubiquinol 3-hydroxylase: CW740_00955.
9) 3-Demethylubiquinol <=> Ubiquinol. S-Adenosyl-L-methionine + 3-Demethylubiquinol <=> S-Adenosyl-L-homocysteine + Ubiquinol (R12657, EC 2.1.1.64). Catalysed by 2-polyprenyl-6-hydroxyphenyl methylase / 3-demethylubiquinone-9 3-methyltransferase: CW740_04095.

Reaction sequence 4
1) Chorismate <=> 4-Hydroxybenzoate. Reaction R01302 (CW740_00460), as in step 1 of reaction sequence 3.
2) 4-Hydroxybenzoate + all-trans-Polyprenyl diphosphate <=> 4-Hydroxy-3-polyprenylbenzoate. Reaction R05000 (ubiA), as in step 2 of reaction sequence 3.
3) 4-Hydroxy-3-polyprenylbenzoate <=> 2-Polyprenylphenol. Reaction R04985 (CW740_12175, CW740_02720), as in step 3 of reaction sequence 3.
4) 2-Polyprenylphenol <=> 2-Polyprenyl-6-hydroxyphenol. 2-Polyprenylphenol + Prephenate + Acceptor <=> 2-Polyprenyl-6-hydroxyphenol + Phenylpyruvate + CO2 + Reduced acceptor (R13439, EC 1.97.1.15). Catalysed by 2-(all-trans-polyprenyl)phenol 6-hydroxylase (prephenate) UbiU: CW740_04375; 2-(all-trans-polyprenyl)phenol 6-hydroxylase (prephenate) UbiV: CW740_04370.
5) 2-Polyprenyl-6-hydroxyphenol <=> 2-Polyprenyl-6-methoxyphenol. Reaction R08769 (CW740_04095), as in step 5 of reaction sequence 3.
6) 2-Polyprenyl-6-methoxyphenol <=> 2-Methoxy-6-all-trans-polyprenyl-1,4-benzoquinol. 2-Polyprenyl-6-methoxyphenol + Prephenate + Acceptor <=> 2-Methoxy-6-all-trans-polyprenyl-1,4-benzoquinol + Phenylpyruvate + CO2 + Reduced acceptor (R13440, EC 1.97.1.15). Catalysed by 2-(all-trans-polyprenyl)phenol 6-hydroxylase (prephenate) UbiU: CW740_04375; 2-(all-trans-polyprenyl)phenol 6-hydroxylase (prephenate) UbiV: CW740_04370.
7) 2-Methoxy-6-all-trans-polyprenyl-1,4-benzoquinol <=> 5-Methoxy-2-methyl-3-(all-trans-polyprenyl)benzene-1,4-diol. Reaction R09737 (CW740_10550), as in step 7 of reaction sequence 3.
8) 5-Methoxy-2-methyl-3-(all-trans-polyprenyl)benzene-1,4-diol <=> 3-Demethylubiquinol. 5-Methoxy-2-methyl-3-(all-trans-polyprenyl)benzene-1,4-diol + Prephenate + Acceptor <=> 3-Demethylubiquinol + Phenylpyruvate + CO2 + Reduced acceptor (R13441, EC 1.97.1.15). Catalysed by 2-(all-trans-polyprenyl)phenol 6-hydroxylase (prephenate) UbiU: CW740_04375; 2-(all-trans-polyprenyl)phenol 6-hydroxylase (prephenate) UbiV: CW740_04370.
9) 3-Demethylubiquinol <=> Ubiquinol. Reaction R12657 (CW740_04095), as in step 9 of reaction sequence 3.

Reaction sequence 5
1) Phosphoenolpyruvate + D-Erythrose 4-phosphate <=> 2-Dehydro-3-deoxy-D-arabino-heptonate 7-phosphate. Phosphoenolpyruvate + D-Erythrose 4-phosphate + H2O <=> 2-Dehydro-3-deoxy-D-arabino-heptonate 7-phosphate + Orthophosphate (R01826, EC 2.5.1.54). Catalysed by 3-deoxy-7-phosphoheptulonate synthase: CW740_09925; 3-deoxy-7-phosphoheptulonate synthase: aroF (CW740_04620).
2) 2-Dehydro-3-deoxy-D-arabino-heptonate 7-phosphate <=> 3-Dehydroquinate. 2-Dehydro-3-deoxy-D-arabino-heptonate 7-phosphate <=> 3-Dehydroquinate + Orthophosphate (R03083, EC 4.2.3.4). Catalysed by 3-dehydroquinate synthase: CW740_10450.
3) 3-Dehydroquinate <=> 3-Dehydroshikimate. 3-Dehydroquinate <=> 3-Dehydroshikimate + H2O (R03084, EC 4.2.1.10). Catalysed by 3-dehydroquinate dehydratase II: aroQ (CW740_01035).
4) 3-Dehydroshikimate <=> Shikimate. Shikimate + NADP+ <=> 3-Dehydroshikimate + NADPH + H+ (R02413, EC 1.1.1.25). Catalysed by shikimate dehydrogenase: CW740_00530.
5) Shikimate <=> Shikimate 3-phosphate. ATP + Shikimate <=> ADP + Shikimate 3-phosphate (R02412, EC 2.7.1.71). Catalysed by shikimate kinase: CW740_10455.
6) Shikimate 3-phosphate <=> 5-O-(1-Carboxyvinyl)-3-phosphoshikimate. Phosphoenolpyruvate + Shikimate 3-phosphate <=> Orthophosphate + 5-O-(1-Carboxyvinyl)-3-phosphoshikimate (R03460, EC 2.5.1.19). Catalysed by 3-phosphoshikimate 1-carboxyvinyltransferase: aroA (CW740_04660).
7) 5-O-(1-Carboxyvinyl)-3-phosphoshikimate <=> Chorismate. 5-O-(1-Carboxyvinyl)-3-phosphoshikimate <=> Chorismate + Orthophosphate (R01714, EC 4.2.3.5). Catalysed by chorismate synthase: CW740_04665.

Reaction sequence 6
1) Chorismate <=> Anthranilate. Chorismate + Ammonia <=> Anthranilate + Pyruvate + H2O (R00985, EC 4.1.3.27). Catalysed by anthranilate synthase component I: CW740_04625; anthranilate synthase component II: CW740_04630. Alternatively: Chorismate + L-Glutamine <=> Anthranilate + Pyruvate + L-Glutamate (R00986, EC 4.1.3.27). Catalysed by anthranilate synthase component I: CW740_04625; anthranilate synthase component II: CW740_04630.
2) Anthranilate <=> N-(5-Phospho-D-ribosyl)anthranilate. N-(5-Phospho-D-ribosyl)anthranilate + Diphosphate <=> Anthranilate + 5-Phospho-alpha-D-ribose 1-diphosphate (R01073, EC 2.4.2.18). Catalysed by anthranilate phosphoribosyltransferase: trpD (CW740_04635).
3) N-(5-Phospho-D-ribosyl)anthranilate <=> 1-(2-Carboxyphenylamino)-1-deoxy-D-ribulose 5-phosphate (R03509, EC 5.3.1.24). Catalysed by indole-3-glycerol phosphate synthase / phosphoribosylanthranilate isomerase: CW740_04640.
4) 1-(2-Carboxyphenylamino)-1-deoxy-D-ribulose 5-phosphate <=> Indoleglycerol phosphate. 1-(2-Carboxyphenylamino)-1-deoxy-D-ribulose 5-phosphate <=> Indoleglycerol phosphate + CO2 + H2O (R03508, EC 4.1.1.48). Catalysed by indole-3-glycerol phosphate synthase / phosphoribosylanthranilate isomerase: CW740_04640.
5) Indoleglycerol phosphate <=> L-Tryptophan. L-Serine + Indoleglycerol phosphate <=> L-Tryptophan + D-Glyceraldehyde 3-phosphate + H2O (R02722, EC 4.2.1.20). Catalysed by tryptophan synthase alpha chain: CW740_04650; tryptophan synthase beta chain: trpB (CW740_04645).

Reaction sequence 7
1) 3-Methyl-2-oxobutanoic acid + Acetyl-CoA <=> alpha-Isopropylmalate. alpha-Isopropylmalate + CoA <=> Acetyl-CoA + 3-Methyl-2-oxobutanoic acid + H2O (R01213, EC 2.3.3.13). Catalysed by 2-isopropylmalate synthase: CW740_03655.
2) alpha-Isopropylmalate <=> (2R,3S)-3-Isopropylmalate. alpha-Isopropylmalate <=> 2-Isopropylmaleate + H2O (R03968, EC 4.2.1.33). Catalysed by 3-isopropylmalate/(R)-2-methylmalate dehydratase large subunit: leuC (CW740_07740); 3-isopropylmalate/(R)-2-methylmalate dehydratase small subunit: leuD (CW740_07735). Then: (2R,3S)-3-Isopropylmalate <=> 2-Isopropylmaleate + H2O (R04001, EC 4.2.1.33). Catalysed by 3-isopropylmalate/(R)-2-methylmalate dehydratase large subunit: leuC; 3-isopropylmalate/(R)-2-methylmalate dehydratase small subunit: leuD.
3) (2R,3S)-3-Isopropylmalate => 4-Methyl-2-oxopentanoate. (2R,3S)-3-Isopropylmalate + NAD+ <=> (2S)-2-Isopropyl-3-oxosuccinate + NADH + H+ (R04426, EC 1.1.1.85). Catalysed by 3-isopropylmalate dehydrogenase: leuB (CW740_07730). Then: 4-Methyl-2-oxopentanoate + CO2 <=> (2S)-2-Isopropyl-3-oxosuccinate (R01652). Non-enzymatic.

Reaction sequence 8
1) L-Serine <=> O-Acetyl-L-serine. L-Serine + Acetyl-CoA <=> O-Acetyl-L-serine + CoA (R00586, EC 2.3.1.30). Catalysed by serine O-acetyltransferase: cysE (CW740_07095).
2) O-Acetyl-L-serine + Hydrogen sulfide <=> L-Cysteine. O-Acetyl-L-serine + Hydrogen sulfide <=> L-Cysteine + Acetate (R00897, EC 2.5.1.47). Catalysed by cysteine synthase: CW740_00360, cysK (CW740_04780).

Reaction sequence 9 (genes listed for only part of it)
1) D-Glyceraldehyde 3-phosphate + Pyruvate <=> 1-Deoxy-D-xylulose 5-phosphate. Pyruvate + D-Glyceraldehyde 3-phosphate <=> 1-Deoxy-D-xylulose 5-phosphate + CO2 (R05636, EC 2.2.1.7). Catalysed by 1-deoxy-D-xylulose-5-phosphate synthase: CW740_02170.
2) 1-Deoxy-D-xylulose 5-phosphate <=> 2-C-Methyl-D-erythritol 4-phosphate. 2-C-Methyl-D-erythritol 4-phosphate + NADP+ <=> 1-Deoxy-D-xylulose 5-phosphate + NADPH + H+ (R05688, EC 1.1.1.267). Catalysed by 1-deoxy-D-xylulose-5-phosphate reductoisomerase: CW740_08895.
3) 2-C-Methyl-D-erythritol 4-phosphate <=> 4-(Cytidine 5'-diphospho)-2-C-methyl-D-erythritol. 2-C-Methyl-D-erythritol 4-phosphate + CTP <=> 4-(Cytidine 5'-diphospho)-2-C-methyl-D-erythritol + Diphosphate (R05633, EC 2.7.7.60). Catalysed by 2-C-methyl-D-erythritol 4-phosphate cytidylyltransferase: CW740_03915.
4) 4-(Cytidine 5'-diphospho)-2-C-methyl-D-erythritol <=> 2-Phospho-4-(cytidine 5'-diphospho)-2-C-methyl-D-erythritol. 4-(Cytidine 5'-diphospho)-2-C-methyl-D-erythritol + ATP <=> 2-Phospho-4-(cytidine 5'-diphospho)-2-C-methyl-D-erythritol + ADP (R05634, EC 2.7.1.148). Catalysed by 4-diphosphocytidyl-2-C-methyl-D-erythritol kinase: CW740_02830.
5) 2-Phospho-4-(cytidine 5'-diphospho)-2-C-methyl-D-erythritol <=> 2-C-Methyl-D-erythritol 2,4-cyclodiphosphate. 2-Phospho-4-(cytidine 5'-diphospho)-2-C-methyl-D-erythritol <=> 2-C-Methyl-D-erythritol 2,4-cyclodiphosphate + CMP (R05637, EC 4.6.1.12). Catalysed by 2-C-methyl-D-erythritol 2,4-cyclodiphosphate synthase: CW740_03955.
6) 2-C-Methyl-D-erythritol 2,4-cyclodiphosphate <=> 1-Hydroxy-2-methyl-2-butenyl 4-diphosphate. 2-C-Methyl-D-erythritol 2,4-cyclodiphosphate + 2 Reduced ferredoxin <=> 1-Hydroxy-2-methyl-2-butenyl 4-diphosphate + H2O + 2 Oxidized ferredoxin (R08689, EC 1.17.7.1). Catalysed by (E)-4-hydroxy-3-methylbut-2-enyl-diphosphate synthase: CW740_08570. Alternatively: 1-Hydroxy-2-methyl-2-butenyl 4-diphosphate + H2O + Oxidized flavodoxin <=> 2-C-Methyl-D-erythritol 2,4-cyclodiphosphate + Reduced flavodoxin (R10859, EC 1.17.7.3). Catalysed by (E)-4-hydroxy-3-methylbut-2-enyl-diphosphate synthase: CW740_08570.
7) 1-Hydroxy-2-methyl-2-butenyl 4-diphosphate <=> Isopentenyl diphosphate. 1-Hydroxy-2-methyl-2-butenyl 4-diphosphate + 2 Reduced ferredoxin + 2 H+ <=> Isopentenyl diphosphate + 2 Oxidized ferredoxin + H2O (R05884, EC 1.17.7.4). Catalysed by 4-hydroxy-3-methylbut-2-en-1-yl diphosphate reductase: CW740_04555.
8) Isopentenyl diphosphate <=> Dimethylallyl diphosphate. Reaction R01123. No gene is listed for this step.

Reaction sequence 10 (genes listed for only part of it)
1) L-Aspartate <=> 4-Phospho-L-aspartate. ATP + L-Aspartate <=> ADP + 4-Phospho-L-aspartate (R00480, EC 2.7.2.4). Catalysed by bifunctional aspartokinase / homoserine dehydrogenase 2: CW740_04800; bifunctional diaminopimelate decarboxylase / aspartate kinase: CW740_08520, CW740_10045.
2) 4-Phospho-L-aspartate <=> L-Aspartate 4-semialdehyde. L-Aspartate 4-semialdehyde + Orthophosphate + NADP+ <=> 4-Phospho-L-aspartate + NADPH + H+ (R02291, EC 1.2.1.11). Catalysed by aspartate-semialdehyde dehydrogenase: CW740_06975.
3) L-Aspartate 4-semialdehyde <=> (2S,4S)-4-Hydroxy-2,3,4,5-tetrahydrodipicolinate. L-Aspartate 4-semialdehyde + Pyruvate <=> (2S,4S)-4-Hydroxy-2,3,4,5-tetrahydrodipicolinate + H2O (R10147, EC 4.3.3.7). Catalysed by 4-hydroxy-tetrahydrodipicolinate synthase: CW740_04720.
4) (2S,4S)-4-Hydroxy-2,3,4,5-tetrahydrodipicolinate <=> 2,3,4,5-Tetrahydrodipicolinate. 2,3,4,5-Tetrahydrodipicolinate + NAD+ + H2O <=> (2S,4S)-4-Hydroxy-2,3,4,5-tetrahydrodipicolinate + NADH + H+ (R04198, EC 1.17.1.8). Catalysed by 4-hydroxy-tetrahydrodipicolinate reductase: CW740_11175. Alternatively: 2,3,4,5-Tetrahydrodipicolinate + NADP+ + H2O <=> (2S,4S)-4-Hydroxy-2,3,4,5-tetrahydrodipicolinate + NADPH + H+ (R04199, EC 1.17.1.8). Catalysed by 4-hydroxy-tetrahydrodipicolinate reductase: CW740_11175.
5) 2,3,4,5-Tetrahydrodipicolinate <=> LL-2,6-Diaminoheptanedioate. Reaction R07613. No gene is listed for this step.
6) LL-2,6-Diaminoheptanedioate <=> meso-2,6-Diaminoheptanedioate (R02735, EC 5.1.1.7). Catalysed by diaminopimelate epimerase: CW740_00595.
7) meso-2,6-Diaminoheptanedioate <=> L-Lysine. meso-2,6-Diaminoheptanedioate <=> L-Lysine + CO2 (R00451, EC 4.1.1.20). Catalysed by diaminopimelate decarboxylase: CW740_00475; bifunctional diaminopimelate decarboxylase / aspartate kinase: CW740_08520, CW740_10045.

Reaction sequence 11 (genes listed for only part of it)
1) 5-Phospho-alpha-D-ribose 1-diphosphate <=> 1-(5-Phospho-D-ribosyl)-ATP. 1-(5-Phospho-D-ribosyl)-ATP + Diphosphate <=> ATP + 5-Phospho-alpha-D-ribose 1-diphosphate (R01071, EC 2.4.2.17). Catalysed by ATP phosphoribosyltransferase: CW740_03920.
2) 1-(5-Phospho-D-ribosyl)-ATP <=> Phosphoribosyl-AMP. Reaction R04035. No gene is listed for this step.
3) Phosphoribosyl-AMP <=> 5-(5-Phospho-D-ribosylaminoformimino)-1-(5-phosphoribosyl)-imidazole-4-carboxamide. Reaction R04037. No gene is listed for this step.
4) 5-(5-Phospho-D-ribosylaminoformimino)-1-(5-phosphoribosyl)-imidazole-4-carboxamide <=> N-(5'-Phospho-D-1'-ribulosylformimino)-5-amino-1-(5''-phospho-D-ribosyl)-4-imidazolecarboxamide. Reaction R04640. No gene is listed for this step.
5) N-(5'-Phospho-D-1'-ribulosylformimino)-5-amino-1-(5''-phospho-D-ribosyl)-4-imidazolecarboxamide <=> D-erythro-1-(Imidazol-4-yl)glycerol 3-phosphate. N-(5'-Phospho-D-1'-ribulosylformimino)-5-amino-1-(5''-phospho-D-ribosyl)-4-imidazolecarboxamide + L-Glutamine <=> D-erythro-1-(Imidazol-4-yl)glycerol 3-phosphate + 1-(5'-Phosphoribosyl)-5-amino-4-imidazolecarboxamide + L-Glutamate (R04558, EC 4.3.2.10). Catalysed by imidazole glycerol-phosphate synthase subunit HisF: CW740_03940; imidazole glycerol-phosphate synthase subunit HisH: hisH (CW740_03935).
6) D-erythro-1-(Imidazol-4-yl)glycerol 3-phosphate <=> 3-(Imidazol-4-yl)-2-oxopropyl phosphate. D-erythro-1-(Imidazol-4-yl)glycerol 3-phosphate <=> 3-(Imidazol-4-yl)-2-oxopropyl phosphate + H2O (R03457, EC 4.2.1.19). Catalysed by imidazoleglycerol-phosphate dehydratase: CW740_03930.
7) 3-(Imidazol-4-yl)-2-oxopropyl phosphate <=> L-Histidinol phosphate. L-Histidinol phosphate + 2-Oxoglutarate <=> 3-(Imidazol-4-yl)-2-oxopropyl phosphate + L-Glutamate (R03243, EC 2.6.1.9). Catalysed by histidinol-phosphate aminotransferase: CW740_03925, CW740_04120.
8) L-Histidinol phosphate <=> L-Histidinol. Reaction R03013. No gene is listed for this step.
9) L-Histidinol <=> L-Histidinal. L-Histidinol + NAD+ <=> L-Histidinal + NADH + H+ (R03012, EC 1.1.1.23). Catalysed by histidinol dehydrogenase: hisD (CW740_03950).
10) L-Histidinal <=> L-Histidine. L-Histidinal + H2O + NAD+ <=> L-Histidine + NADH + H+ (R01163, EC 1.1.1.23). Catalysed by histidinol dehydrogenase: hisD.

Reaction sequence 12 (genes listed for only part of it)
1) Acetyl-CoA + Oxaloacetate <=> Citrate. Citrate + CoA <=> Acetyl-CoA + H2O + Oxaloacetate (R00351, EC 2.3.3.1, 2.3.3.5). Catalysed by citrate synthase: gltA (CW740_07285); 2-methylcitrate synthase: CW740_07615.
2) Citrate <=> cis-Aconitate. Citrate <=> cis-Aconitate + H2O (R01325, EC 4.2.1.3). Catalysed by aconitate hydratase: acnA (CW740_10270); aconitate hydratase 2 / 2-methylisocitrate dehydratase: acnB (CW740_04990).
3) cis-Aconitate <=> Isocitrate. Isocitrate <=> cis-Aconitate + H2O (R01900, EC 4.2.1.3). Catalysed by aconitate hydratase: acnA; aconitate hydratase 2 / 2-methylisocitrate dehydratase: acnB.
4) Isocitrate <=> Glyoxylate. Reaction R00479. No gene is listed for this step.
5) Acetyl-CoA + Glyoxylate => (S)-Malate. Reaction R00472 or R00473 then R10612. No gene is listed for this step.
6) (S)-Malate <=> Oxaloacetate. (S)-Malate + NAD+ <=> Oxaloacetate + NADH + H+ (R00342, EC 1.1.1.37). Catalysed by malate dehydrogenase: CW740_11415.

Reaction sequence 13 (genes listed for only part of it)
1) L-Aspartate <=> 4-Phospho-L-aspartate. Reaction R00480 (CW740_04800, CW740_08520, CW740_10045), as in step 1 of reaction sequence 10.
2) 4-Phospho-L-aspartate <=> L-Aspartate 4-semialdehyde. Reaction R02291 (CW740_06975), as in step 2 of reaction sequence 10.
3) L-Aspartate 4-semialdehyde <=> L-Homoserine. L-Homoserine + NAD+ <=> L-Aspartate 4-semialdehyde + NADH + H+ (R01773, EC 1.1.1.3). Catalysed by bifunctional aspartokinase / homoserine dehydrogenase 2: CW740_04800. Alternatively: L-Homoserine + NADP+ <=> L-Aspartate 4-semialdehyde + NADPH + H+ (R01775, EC 1.1.1.3). Catalysed by bifunctional aspartokinase / homoserine dehydrogenase 2: CW740_04800.
4) L-Homoserine <=> O-Phospho-L-homoserine. Reaction R01771. No gene is listed for this step.
5) O-Phospho-L-homoserine <=> L-Threonine. Reaction R01466. No gene is listed for this step.

Reaction sequence 14 (genes listed for only part of it)
1) Dimethylallyl diphosphate + Isopentenyl diphosphate <=> Geranyl diphosphate. Dimethylallyl diphosphate + Isopentenyl diphosphate <=> Diphosphate + Geranyl diphosphate (R01658, EC 2.5.1.1). Catalysed by farnesyl diphosphate synthase: CW740_02175.
2) Geranyl diphosphate + Isopentenyl diphosphate <=> trans,trans-Farnesyl diphosphate. Geranyl diphosphate + Isopentenyl diphosphate <=> Diphosphate + trans,trans-Farnesyl diphosphate (R02003, EC 2.5.1.10). Catalysed by farnesyl diphosphate synthase: CW740_02175.
3) trans,trans-Farnesyl diphosphate + Isopentenyl diphosphate <=> Geranylgeranyl diphosphate. Reaction R02061. No gene is listed for this step.

Further reactions
* 3-Oxo-OPC8-CoA <=> OPC6-CoA. OPC6-CoA + Acetyl-CoA <=> CoA + 3-Oxo-OPC8-CoA (R07891, EC 2.3.1.16). Catalysed by acetyl-CoA acyltransferase: CW740_00075, CW740_09285.
* 3-Oxo-OPC6-CoA <=> OPC4-CoA. OPC4-CoA + Acetyl-CoA <=> CoA + 3-Oxo-OPC6-CoA (R07895, EC 2.3.1.16). Catalysed by acetyl-CoA acyltransferase: CW740_00075, CW740_09285.
* 3-Oxo-OPC4-CoA <=> (+)-7-Isojasmonic acid CoA. (+)-7-Isojasmonic acid CoA + Acetyl-CoA <=> CoA + 3-Oxo-OPC4-CoA (R07899, EC 2.3.1.16). Catalysed by acetyl-CoA acyltransferase: CW740_00075, CW740_09285.
* Acetyl-CoA <=> Acetoacetyl-CoA. 2 Acetyl-CoA <=> CoA + Acetoacetyl-CoA (R00238, EC 2.3.1.16, 2.3.1.9). Catalysed by acetyl-CoA C-acetyltransferase: CW740_05045; acetyl-CoA acyltransferase: CW740_00075, CW740_09285.
* trans-Anhydromevalonate 5-phosphate <=> Isopentenyl phosphate. trans-Anhydromevalonate 5-phosphate <=> Isopentenyl phosphate + CO2 (R12895, EC 4.1.1.126). Catalysed by flavin prenyltransferase: CW740_02720.
* 2-Phosphoglycolate <=> Glycolate. 2-Phosphoglycolate + H2O <=> Glycolate + Orthophosphate (R01334, EC 3.1.3.18). Catalysed by phosphoglycolate phosphatase: CW740_05615.
* Glycine <=> L-Serine. 5,10-Methylenetetrahydrofolate + Glycine + H2O <=> Tetrahydrofolate + L-Serine (R00945, EC 2.1.2.1). Catalysed by glycine hydroxymethyltransferase: glyA (CW740_02120).
* Hydroxypyruvate <=> D-Glycerate. D-Glycerate + NAD+ <=> Hydroxypyruvate + NADH + H+ (R01388, EC 1.1.1.29). Catalysed by glycerate dehydrogenase: CW740_00625.
* Glycine <=> Ammonia. Glycine + Tetrahydrofolate + NAD+ <=> 5,10-Methylenetetrahydrofolate + Ammonia + CO2 + NADH + H+ (R01221, EC 1.4.1.27). Catalysed by glycine cleavage system P protein (glycine dehydrogenase): gcvP (CW740_11505); dihydrolipoyl dehydrogenase: lpdA (CW740_03260); glycine cleavage system T protein (aminomethyltransferase): gcvT (CW740_11515); glycine cleavage system H protein: gcvH (CW740_11510).
* 1,4-Dihydroxy-2-naphthoate + all-trans-Polyprenyl diphosphate <=> Demethylmenaquinol. all-trans-Polyprenyl diphosphate + 1,4-Dihydroxy-2-naphthoate <=> Demethylmenaquinol + Diphosphate + CO2 (R10757, EC 2.5.1.74). Catalysed by 1,4-dihydroxy-2-naphthoate polyprenyltransferase: CW740_08335.
* Demethylmenaquinol <=> Menaquinol. Demethylmenaquinol + S-Adenosyl-L-methionine <=> Menaquinol + S-Adenosyl-L-homocysteine (R09736, EC 2.1.1.163). Catalysed by demethylmenaquinone methyltransferase / 2-methoxy-6-polyprenyl-1,4-benzoquinol methylase: CW740_10550.
* D-Mannose 6-phosphate <=> D-Mannose 1-phosphate (R01818, EC 5.4.2.8). Catalysed by phosphomannomutase / phosphoglucomutase: CW740_10355.
* Uroporphyrinogen III <=> Precorrin 2. 2 S-Adenosyl-L-methionine + Uroporphyrinogen III <=> 2 S-Adenosyl-L-homocysteine + Precorrin 2 (R03194, EC 2.1.1.107). Catalysed by uroporphyrin-III C-methyltransferase: CW740_00555.
* Anthraniloyl-CoA <=> 2-Methylquinolin-4-ol. Anthraniloyl-CoA + 2 Malonyl-CoA <=> 2-Methylquinolin-4-ol + 3 CO2 + 3 CoA (R12049, EC 2.3.1.-). Catalysed by acyl carrier protein: CW740_05695, CW740_11620, CW740_12090, CW740_12095.
* Indoleglycerol phosphate <=> Indole. Indoleglycerol phosphate <=> Indole + D-Glyceraldehyde 3-phosphate (R02340, EC 4.2.1.20). Catalysed by tryptophan synthase alpha chain: CW740_04650; tryptophan synthase beta chain: trpB.
* L-Methionine <=> S-Adenosyl-L-methionine. Orthophosphate + Diphosphate + S-Adenosyl-L-methionine <=> ATP + L-Methionine + H2O (R00177, EC 2.5.1.6). Catalysed by S-adenosylmethionine synthetase: CW740_00935.
* Ammonia <=> L-Glutamine. ATP + L-Glutamate + Ammonia <=> ADP + Orthophosphate + L-Glutamine (R00253, EC 6.3.1.2). Catalysed by glutamine synthetase: glnA (CW740_10685).
* L-Glutamine <=> Carbamoyl phosphate. 2 ATP + L-Glutamine + HCO3- + H2O <=> 2 ADP + Orthophosphate + L-Glutamate + Carbamoyl phosphate (R00575, EC 6.3.5.5). Catalysed by carbamoyl-phosphate synthase large subunit: carB (CW740_11165); carbamoyl-phosphate synthase small subunit: CW740_11170.
* 3-Methyl-2-oxobutanoic acid <=> 2-Dehydropantoate. 5,10-Methylenetetrahydrofolate + 3-Methyl-2-oxobutanoic acid + H2O <=> Tetrahydrofolate + 2-Dehydropantoate (R01226, EC 2.1.2.11). Catalysed by 3-methyl-2-oxobutanoate hydroxymethyltransferase: panB (CW740_01495).
* (R)-Pantoate + beta-Alanine <=> Pantothenate. ATP + (R)-Pantoate + beta-Alanine <=> AMP + Diphosphate + Pantothenate (R02473, EC 6.3.2.1). Catalysed by pantoate--beta-alanine ligase: CW740_01490.
* Chorismate <=> Prephenate (R01715, EC 5.4.99.5). Catalysed by chorismate mutase: CW740_04380.
* Phenylpyruvate <=> L-Phenylalanine. L-Phenylalanine + 2-Oxoglutarate <=> Phenylpyruvate + L-Glutamate (R00694, EC 2.6.1.1, 2.6.1.9). Catalysed by aspartate aminotransferase: CW740_04190; histidinol-phosphate aminotransferase: CW740_03925, CW740_04120.
* L-Glutamate + L-Cysteine => gamma-L-Glutamyl-L-cysteine. ATP + L-Glutamate + L-Cysteine <=> ADP + Orthophosphate + gamma-L-Glutamyl-L-cysteine (R00894, EC 6.3.2.2). Catalysed by glutamate---cysteine ligase: CW740_03735.
* L-Histidine => Hercynine. L-Histidine + 3 S-Adenosyl-L-methionine + H+ <=> Hercynine + 3 S-Adenosyl-L-homocysteine (R01169, EC 2.1.1.44). Catalysed by L-histidine Nalpha-methyltransferase: egtD (CW740_05910).
* trans,trans-Farnesyl diphosphate <=> di-trans,poly-cis-Undecaprenyl diphosphate. trans,trans-Farnesyl diphosphate + 8 Isopentenyl diphosphate <=> di-trans,poly-cis-Undecaprenyl diphosphate + 8 Diphosphate (R06447, EC 2.5.1.31). Catalysed by undecaprenyl diphosphate synthase: CW740_08905.
* trans,trans-Farnesyl diphosphate <=> all-trans-Octaprenyl diphosphate. trans,trans-Farnesyl diphosphate + 5 Isopentenyl diphosphate <=> all-trans-Octaprenyl diphosphate + 5 Diphosphate (R09248, EC 2.5.1.90). Catalysed by octaprenyl-diphosphate synthase: CW740_04480.
* Acyl-carrier protein + Malonyl-CoA <=> Malonyl-[acyl-carrier protein]. Malonyl-CoA + Acyl-carrier protein <=> CoA + Malonyl-[acyl-carrier protein] (R01626, EC 2.3.1.39). Catalysed by [acyl-carrier-protein] S-malonyltransferase: fabD (CW740_05685).
* Acetyl-CoA <=> Malonyl-CoA. ATP + Acetyl-CoA + HCO3- <=> ADP + Orthophosphate + Malonyl-CoA (R00742, EC 6.4.1.2). Catalysed by acetyl-CoA carboxylase, biotin carboxylase subunit: accC (CW740_01025); acetyl-CoA carboxylase carboxyl transferase subunit alpha: CW740_08770; acetyl-CoA carboxylase carboxyl transferase subunit beta: CW740_06960; acetyl-CoA carboxylase biotin carboxyl carrier protein: CW740_01030.

The pathway described above: Biosynthesis of secondary metabolites - Kangiella profundi
KEGG pathway kpd01110
Class: Pathway map
